The Consensus Genome-Scale Metabolic Model of Yeast (hongzhonglu/digital_cell_course): Biosynthesis of unsaturated fatty acids
Organism: Saccharomyces cerevisiae S288C
21 reactions and 7 genes.

1. peroxisomal acyl-CoA thioesterase, EC 3.1.2.2
   H2O + stearoyl-CoA → CoA + H+ + stearate  (peroxisome)
   Genes: TES1 [YJR019C]
   Evidence: PMID 10092594

2. enoyl-ACP reductase (butanoyl-ACP), EC 1.3.1.104
   H+ + NADPH + trans-but-2-enoyl-ACP → NADP(+) + butanoyl-ACP  (mitochondrion)
   Genes: ETR1 [YBR026C]
   Evidence: PMID 11509667

3. enoyl-ACP reductase (hexanoyl-ACP), EC 1.3.1.104
   H+ + NADPH + trans-hex-2-enoyl-ACP → NADP(+) + hexanoyl-ACP  (mitochondrion)
   Genes: ETR1 [YBR026C]
   Evidence: PMID 11509667

4. enoyl-ACP reductase (octanoyl-ACP), EC 1.3.1.104
   H+ + NADPH + trans-oct-2-enoyl-ACP → NADP(+) + octanoyl-ACP  (mitochondrion)
   Genes: ETR1 [YBR026C]
   Evidence: PMID 11509667

5. elongase I (3-oxotetradecanoyl-CoA), EC 2.3.1.199
   lauroyl-CoA + malonyl-CoA + H+ → CO2 + CoA + 3-oxotetradecanoyl-CoA  (endoplasmic reticulum membrane)
   Genes: ELO1 [YJL196C]
   Evidence: PMID 22345606

6. B-ketoacyl-CoA reductase ((S)-3-hydroxytetradecanoyl-CoA), EC 1.1.1.330
   H+ + 3-oxotetradecanoyl-CoA + NADPH → NADP(+) + (S)-3-hydroxytetradecanoyl-CoA  (endoplasmic reticulum membrane)
   Genes: IFA38 [YBR159W]
   Evidence: PMID 22345606

7. elongase I (3-oxopalmitoyl-CoA), EC 2.3.1.199
   malonyl-CoA + H+ + myristoyl-CoA → CO2 + CoA + 3-oxopalmitoyl-CoA  (endoplasmic reticulum membrane)
   Genes: ELO1 [YJL196C]
   Evidence: PMID 22345606

8. B-ketoacyl-CoA reductase ((S)-3-hydroxypalmitoyl-CoA), EC 1.1.1.330
   H+ + 3-oxopalmitoyl-CoA + NADPH → NADP(+) + (S)-3-hydroxypalmitoyl-CoA  (endoplasmic reticulum membrane)
   Genes: IFA38 [YBR159W]
   Evidence: PMID 22345606

9. elongase II (3-oxooctadecanoyl-CoA), EC 2.3.1.199
   malonyl-CoA + H+ + palmitoyl-CoA → CO2 + CoA + 3-oxooctadecanoyl-CoA  (endoplasmic reticulum membrane)
   Genes: ELO2 [YCR034W]
   Evidence: PMID 22345606

10. B-ketoacyl-CoA reductase (3-hydroxyoctadecanoyl-CoA), EC 1.1.1.330
   H+ + 3-oxooctadecanoyl-CoA + NADPH → NADP(+) + 3-hydroxyoctadecanoyl-CoA  (endoplasmic reticulum membrane)
   Genes: IFA38 [YBR159W]
   Evidence: PMID 22345606

11. elongase II or III (3-oxoicosanoyl-CoA), EC 2.3.1.199
   malonyl-CoA + H+ + stearoyl-CoA → CO2 + CoA + 3-oxoicosanoyl-CoA  (endoplasmic reticulum membrane)
   Genes: ELO2 [YCR034W] or ELO3 [YLR372W]
   Evidence: PMID 22345606

12. B-ketoacyl-CoA reductase (3-hydroxyicosanoyl-CoA), EC 1.1.1.330
   H+ + 3-oxoicosanoyl-CoA + NADPH → NADP(+) + 3-hydroxyicosanoyl-CoA  (endoplasmic reticulum membrane)
   Genes: IFA38 [YBR159W]
   Evidence: PMID 22345606

13. elongase II or III (3-oxodocosanoyl-CoA), EC 2.3.1.199
   malonyl-CoA + H+ + icosanoyl-CoA → CO2 + CoA + 3-oxodocosanoyl-CoA  (endoplasmic reticulum membrane)
   Genes: ELO2 [YCR034W] or ELO3 [YLR372W]
   Evidence: PMID 22345606

14. B-ketoacyl-CoA reductase (3-hydroxydocosanoyl-CoA), EC 1.1.1.330
   H+ + 3-oxodocosanoyl-CoA + NADPH → NADP(+) + 3-hydroxydocosanoyl-CoA  (endoplasmic reticulum membrane)
   Genes: IFA38 [YBR159W]
   Evidence: PMID 22345606

15. elongase II or III (3-oxotetracosanoyl-CoA), EC 2.3.1.199
   malonyl-CoA + H+ + docosanoyl-CoA → CO2 + CoA + 3-oxotetracosanoyl-CoA  (endoplasmic reticulum membrane)
   Genes: ELO2 [YCR034W] or ELO3 [YLR372W]
   Evidence: PMID 22345606

16. B-ketoacyl-CoA reductase (3-hydroxytetracosanoyl-CoA), EC 1.1.1.330
   H+ + 3-oxotetracosanoyl-CoA + NADPH → NADP(+) + 3-hydroxytetracosanoyl-CoA  (endoplasmic reticulum membrane)
   Genes: IFA38 [YBR159W]
   Evidence: PMID 22345606
   Note: MetaNetX ID curated (PR #220)

17. elongase III (3-oxohexacosanoyl-CoA), EC 2.3.1.199
   malonyl-CoA + H+ + tetracosanoyl-CoA → CO2 + CoA + 3-oxohexacosanoyl-CoA  (endoplasmic reticulum membrane)
   Genes: ELO3 [YLR372W]
   Evidence: PMID 22345606

18. B-ketoacyl-CoA reductase ((S)-3-hydroxyhexacosanoyl-CoA), EC 1.1.1.330
   H+ + 3-oxohexacosanoyl-CoA + NADPH → NADP(+) + (S)-3-hydroxyhexacosanoyl-CoA  (endoplasmic reticulum membrane)
   Genes: IFA38 [YBR159W]
   Evidence: PMID 22345606

19. palmitoyl-CoA desaturase (n-C16:0CoA -> n-C16:1CoA), ER membrane, EC 1.14.19.1
   H+ + palmitoyl-CoA + oxygen + NADH → 2 H2O + palmitoleoyl-CoA(4-) + NAD  (endoplasmic reticulum membrane)
   Genes: OLE1 [YGL055W]
   Evidence: PMID 22345606

20. stearoyl-CoA desaturase (n-C18:0CoA -> n-C18:1CoA), ER membrane, EC 1.14.19.1
   H+ + stearoyl-CoA + oxygen + NADH → 2 H2O + NAD + oleoyl-CoA  (endoplasmic reticulum membrane)
   Genes: OLE1 [YGL055W]
   Evidence: PMID 22345606

21. palmitoyl-CoA hydrolase, EC 3.1.2.-, 3.1.2.2
   H2O + trans-2,cis-9-octadecadienoyl-CoA → CoA + H+ + (9Z,12Z)-octadecadienoate  (cytoplasm)
   Note: metabolites observed in metabolomics data (PR #156)